One subsystem of Path2Models BMID000000142404, a genome-scale metabolic model of Thermobacillus composti (strain DSM 18247 / JCM 13945 / KWC4): 14 reactions and 12 genes.
The model assigns no subsystems; reactions are grouped by the KEGG pathway of their KEGG reaction, so a group may be only a fragment of its pathway. Arrows are two-way because the pipeline did not curate directions.

1. UDP-N-acetylmuramoyl-L-alanyl-D-glutamyl-meso-2,6-diaminoheptanedioate:D-alanyl-D-alanine ligase(ADP-forming), EC 6.3.2.10, 6.3.2.15
   H(+) + UDP-N-acetylmuramoyl-L-alanyl-D-glutamyl-6-carboxy-L-lysyl-D-alanyl-D-alanine + ADP + phosphate <=> UDP-N-acetylmuramoyl-L-alanyl-D-gamma-glutamyl-meso-2,6-diaminoheptanedioate(4-) + ATP + D-alanyl-D-alanine  (intracellular)
   Genes: Theco_2321

2. D-alanine:D-alanine ligase (ADP-forming), EC 6.3.2.4
   H(+) + D-alanyl-D-alanine + ADP + phosphate <=> 2 D-alanine zwitterion + ATP  (intracellular)
   Genes: Theco_3029

3. UDP-N-acetylmuramoyl-L-alanyl-D-glutamyl-L-lysine:alanyl-D-alanine ligase (ADP-forming), EC 6.3.2.10
   H(+) + ADP + UDP-N-acetyl-alpha-D-muramoyl-L-alanyl-gamma-D-glutamyl-L-lysyl-D-alanyl-D-alanine + phosphate <=> ATP + D-alanyl-D-alanine + UDP-N-acetylmuramoyl-L-alanyl-D-gamma-glutamyl-L-lysine(3-)  (intracellular)
   Genes: Theco_2321

4. UDP-N-acetylmuramoyl-L-alanyl-D-glutamate:(L)-meso-2,6-diaminoheptanedioate gamma-ligase (ADP-forming), EC 6.3.2.13
   H(+) + UDP-N-acetylmuramoyl-L-alanyl-D-gamma-glutamyl-meso-2,6-diaminoheptanedioate(4-) + ADP + phosphate <=> ATP + meso-2,6-diaminopimelic acid dizwitterion + UDP-N-acetylmuramoyl-L-alanyl-D-glutamate(4-)  (intracellular)
   Genes: Theco_2322

5. UDP-N-acetylmuramoyl-L-alanine:D-glutamate ligase(ADP-forming), EC 6.3.2.9
   H(+) + ADP + phosphate + UDP-N-acetylmuramoyl-L-alanyl-D-glutamate(4-) <=> UDP-N-acetylmuramoyl-L-alaninate(3-) + ATP + D-glutamate  (intracellular)
   Genes: Theco_2319

6. UDP-N-acetylmuramate:L-alanine ligase (ADP-forming), EC 6.3.2.8
   H(+) + UDP-N-acetylmuramoyl-L-alaninate(3-) + ADP + phosphate <=> ATP + L-alanine zwitterion + UDP-N-acetyl-alpha-D-muramate  (intracellular)
   Genes: Theco_2563

7. UDP-N-acetylmuramate:NADP+ oxidoreductase, EC 1.1.1.158
   H(+) + NADH(2-) + UDP-N-acetyl-3-O-(1-carboxylatovinyl)-alpha-D-glucosamine <=> UDP-N-acetyl-alpha-D-muramate + NAD(+)  (intracellular)
   Genes: Theco_2316

8. UDP-N-acetylmuramate:NADP+ oxidoreductase, EC 1.1.1.158
   H(+) + UDP-N-acetyl-3-O-(1-carboxylatovinyl)-alpha-D-glucosamine + NADPH <=> NADP(+) + UDP-N-acetyl-alpha-D-muramate  (intracellular)
   Genes: Theco_2316

9. undecaprenyl-diphosphate phosphohydrolase, EC 3.6.1.27
   H2O + Undecaprenyl diphosphate <=> H(+) + ditrans,octacis-undecaprenyl phosphate + phosphate  (intracellular)
   Genes: Theco_1563

10. UDPMurAc(oyl-L-Ala-D-gamma-Glu-L-Lys-D-Ala-D-Ala):undecaprenyl-phosphate phospho-N-acetylmuramoyl-pentapeptide-transferase, EC 2.7.8.13
   undecaprenyldiphosphonato-N-acetylmuramoyl-L-alanyl-D-gamma-glutamyl-L-lysyl-D-alanyl-D-alanine + UMP(2-) <=> UDP-N-acetyl-alpha-D-muramoyl-L-alanyl-gamma-D-glutamyl-L-lysyl-D-alanyl-D-alanine + ditrans,octacis-undecaprenyl phosphate  (intracellular)
   Genes: Theco_2320

11. UDP-N-acetylmuramoyl-L-alanyl-gamma-D-glutamyl-meso-2,6-diaminopimeloyl-D-alanyl-D-alanine:undecaprenyl-phosphate phospho-N-acetylmuramoyl-pentapeptide-transferase, EC 2.7.8.13
   UDP-N-acetylmuramoyl-L-alanyl-D-glutamyl-6-carboxy-L-lysyl-D-alanyl-D-alanine + ditrans,octacis-undecaprenyl phosphate <=> N-acetylmuramoyl-L-alanyl-D-glutamyl-meso-2,6-diaminopimelyl-D-alanyl-D-alanine-diphosphoundecaprenol + UMP(2-)  (intracellular)
   Genes: Theco_2320

12. UDP-N-acetyl-D-glucosamine:undecaprenyl-diphospho-N-acetylmuramoyl-L-alanyl-gamma-D-glutamyl-meso-2,6-diaminopimeloyl-D-alanyl-D-alanine 4-beta-N-acetylglucosaminlytransferase, EC 2.4.1.227
   H(+) + N-acetylmuramoyl-L-alanyl-D-glutamyl-meso-2,6-diaminopimelyl-D-alanyl-D-alanine-diphosphoundecaprenyl-N-acetylglucosamine + UDP <=> N-acetylmuramoyl-L-alanyl-D-glutamyl-meso-2,6-diaminopimelyl-D-alanyl-D-alanine-diphosphoundecaprenol + UDP-N-acetyl-alpha-D-glucosamine(2-)  (intracellular)
   Genes: Theco_2317

13. Phosphoenolpyruvate:UDP-N-acetyl-D-glucosamine 1-carboxyvinyl-transferase, EC 2.5.1.7
   UDP-N-acetyl-alpha-D-glucosamine(2-) + phosphoenolpyruvate <=> UDP-N-acetyl-3-O-(1-carboxylatovinyl)-alpha-D-glucosamine + phosphate  (intracellular)
   Genes: Theco_2315 or Theco_3539 or Theco_3843

14. UDP-N-acetyl-D-glucosamine:N-acetyl-alpha-D-muramyl(oyl-L-Ala-gamma-D-Glu-L-Lys-D-Ala-D-Ala)-diphosphoundecaprenol 4-beta-N-acetylglucosaminlytransferase, EC 2.4.1.227
   H(+) + undecaprenyldiphosphonato-N-acetyl-(N-acetylglucosaminyl)muramoyl-L-alanyl-gamma-D-glutamyl-L-lysyl-D-alanyl-D-alanine + UDP <=> undecaprenyldiphosphonato-N-acetylmuramoyl-L-alanyl-D-gamma-glutamyl-L-lysyl-D-alanyl-D-alanine + UDP-N-acetyl-alpha-D-glucosamine(2-)  (intracellular)
   Genes: Theco_2317

Subsystem: Peptidoglycan biosynthesis